AGORA2 Escherichia coli O157 H7 str H093800014: Pyrimidine catabolism
Organism: Escherichia coli O157 H7 str H093800014
12 reactions and 7 genes.

- cytosine + H2O + H+ -> Ammonium + uracil in the cytosol. Cytosine Deaminase (EC 3.5.4.1), encoded by QZ19_RS04670.
- phosphate + Uridine <-> alpha-D-Ribose 1-phosphate + uracil in the cytosol. Pyrimidine-Nucleoside Phosphorylase (Uracil) (EC 2.4.2.2, 2.4.2.3), encoded by QZ19_RS20775.
- dUTP + H2O -> dUMP + H+ + Diphosphate in the cytosol. DUTP Diphosphatase (EC 3.6.1.-, 3.6.1.23, 3.6.1.9), encoded by QZ19_RS19365.
- dUMP + H2O -> Deoxyuridine + phosphate in the cytosol. 5-Nucleotidase (dUMP) (EC 3.1.3.5, 3.1.3.89), encoded by QZ19_RS05415 or QZ19_RS06030.
- 5-Methylcytosine + H2O + H+ -> Ammonium + Thymine in the cytosol. 5-Methylcytosine aminohydrolase (EC 3.5.4.1), encoded by QZ19_RS04670.
- phosphate + Thymidine <-> 2-Deoxy-D-ribose 1-phosphate + Thymine in the cytosol. Thymidine Phosphorylase (EC 2.4.2.2, 2.4.2.4), encoded by QZ19_RS00385.
- H2O + UMP -> phosphate + Uridine in the cytosol. 5-Nucleotidase (UMP) (EC 3.1.3.5), encoded by QZ19_RS05415.
- dCMP + H2O -> Deoxycytidine + phosphate in the cytosol. 5-Nucleotidase (dCMP) (EC 3.1.3.5, 3.1.3.89), encoded by QZ19_RS05415.
- Deoxycytidine + H2O + H+ -> Deoxyuridine + Ammonium in the cytosol. Deoxycytidine Deaminase (EC 3.5.4.5), encoded by QZ19_RS07985.
- CMP + H2O -> Cytidine + phosphate in the cytosol. 5-Nucleotidase (CMP) (EC 3.1.3.5, 3.1.3.91), encoded by QZ19_RS05415.
- Cytidine + H2O + H+ -> Ammonium + Uridine in the cytosol. Cytidine Deaminase (EC 3.5.4.5), encoded by QZ19_RS07985.
- dTMP + H2O -> phosphate + Thymidine in the cytosol. 5-Nucleotidase (dTMP) (EC 3.1.3.35, 3.1.3.5, 3.1.3.89), encoded by QZ19_RS05415.